Exchange and demand reactions in Bifidobacterium coryneforme
Subsystem of KBase model GCF_000737865.1, a genome-scale metabolic model of Bifidobacterium coryneforme. It holds 69 reactions.

Boundary reactions, extracellular space, leaves the system: CO2; Gly-Gln; L-Arginine; Gly-Tyr; Gly-Phe; Riboflavin; Ornithine; Amylotriose; ala-L-asp-L; Gly-Cys; Thiamin; ala-L-glu-L; L-Lysine; Gly-Leu; D-Methionine; Cytosine; Hg2+; gly-glu-L; met-L-ala-L; L-Phenylalanine; XAN; Maltose; Nitrite; HYXN; L-methionine R-oxide; L-Tyrosine; Ala-His; Uracil; L-Tryptophan; Gly-Met; Cys-Gly; Maltohexaose; Formate; ala-L-Thr-L; 4-Hydroxy-benzylalcohol; L-Glutamine; Ala-Gln; Cd2+; gly-pro-L; L-alanylglycine; Ala-Leu; Glycerol; L-Methionine S-oxide; gly-asn-L; gly-asp-L; LACT; L-Arabinose; Pb; L-Methionine; L-Proline; Allantoin.
Boundary reactions, extracellular space, both ways: Co2+; Zn2+; Mg; Mn2+; Cl-; fe3; D-Glucose; NH3; Na+; Phosphate; Ca2+; K+; O2; H+; H2O; Cu2+; Sulfate.
Boundary reactions, cytosol, leaves the system: Biomass.